AGORA2 Salmonella enterica subsp enterica serovar Montevideo str 556152: Fructose and mannose metabolism
Organism: Salmonella enterica subsp enterica serovar Montevideo str 556152
28 reactions and 53 genes.

- 2-(alpha-D-Mannosyl)-3-phosphoglycerate + H2O <-> H+ + 2(alpha-D-Mannosyl)-D-glycerate + phosphate in the cytosol. alpha-D-mannosyl-3-phosphoglycerate phosphohydrolase, encoded by WP_001562537.1.
- beta-D-Fructose 2-phosphate + H2O <-> D-Fructose + H+ + phosphate in the cytosol. D-Fructose 2-phosphate phosphatase, encoded by WP_000830105.1.
- ATP + D-Fructose -> ADP + D-Fructose 6-phosphate + H+ in the cytosol. Hexokinase (D-Fructose:ATP) (EC 2.7.1.1, 2.7.1.4), encoded by SEEM6152_RS37665.
- ADP + D-Fructose 6-phosphate <-> AMP + D-Fructose 1,6-bisphosphate + H+ in the cytosol. ADP:D-fructose-6-phosphate 1-phosphotransferase, encoded by WP_000350272.1 or WP_001528888.1 or SEEM6152_RS36000 or WP_000844725.1 or SEEM6152_RS25580.
- D-Mannitol 1-phosphate + NAD+ <-> D-Fructose 6-phosphate + H+ + NADH in the cytosol. mannitol-1-phosphate 5-dehydrogenase (EC 1.1.1.17), encoded by (WP_031233063.1 or SEEM6152_RS35955) or (SEEM6152_RS35955 or WP_031233063.1).
- D-Mannose 6-phosphate <-> D-Fructose 6-phosphate in the cytosol. Mannose-6-Phosphate Isomerase (EC 5.3.1.8), encoded by WP_001170611.1 or SEEM6152_RS26935 or SEEM6152_RS30745 or SEEM6152_RS37645 or SEEM6152_RS28195.
- NAD+ + D-Sorbitol 6-phosphate <-> D-Fructose 6-phosphate + H+ + NADH in the cytosol. sorbitol-6-phosphate dehydrogenase (EC 1.1.1.140), encoded by SEEM6152_RS31315 or SEEM6152_RS31315.
- ATP + D-Fructose -> ADP + D-Fructose 1-phosphate + H+ in the cytosol. Ketohexokinase (EC 2.7.1.3), encoded by SEEM6152_RS33120.
- D-Fructose 1-phosphate <-> Dihydroxyacetone phosphate + D-Glyceraldehyde in the cytosol. D-Fructose 1-Phosphate D-Glyceraldehyde-3-Phosphate-Lyase (EC 4.1.2.13), encoded by SEEM6152_RS32435.
- L-Fuculose 1-phosphate <-> Dihydroxyacetone phosphate + (S)-lactaldehyde in the cytosol. L-fuculose 1-phosphate aldolase (EC 4.1.2.17), encoded by SEEM6152_RS32895 or SEEM6152_RS38515.
- L-Rhamnulose 1-phosphate <-> Dihydroxyacetone phosphate + (S)-lactaldehyde in the cytosol. Rhamnulose-1-phosphate aldolase (EC 4.1.2.19), encoded by WP_001179696.1 or SEEM6152_RS37775.
- ATP + D-Glyceraldehyde -> ADP + Glyceraldehyde 3-phosphate + H+ in the cytosol. Triokinase (EC 2.7.1.28), encoded by WP_001543411.1 or SEEM6152_RS43550 or SEEM6152_RS32970 or WP_000706486.1.
- D-glucose <-> D-Fructose in the cytosol. xylose isomerase (EC 5.3.1.5), encoded by (SEEM6152_RS35835 or WP_001149561.1) or (SEEM6152_RS30645 or WP_000790032.1).
- ATP + Erythritol <-> ADP + D-Erythritol 4-phosphate in the cytosol. ATP:erythritol 4-phosphotransferase, encoded by SEEM6152_RS37570 or WP_000136809.1.
- beta-D-fructofuranose 2,6-bisphosphate(4-) + H2O -> D-Fructose 6-phosphate + phosphate in the cytosol. Fructose-2, 6-Bisphosphate 2-Phosphatase (EC 3.1.3.46), encoded by SEEM6152_RS37480 or SEEM6152_RS28630 or SEEM6152_RS24725.
- L-fucose <-> L-fuculose in the cytosol. L-fucose isomerase (EC 5.3.1.25), encoded by WP_000724126.1 or SEEM6152_RS32885.
- ATP + L-fuculose -> ADP + L-Fuculose 1-phosphate + H+ in the cytosol. L-fuculokinase (EC 2.7.1.51), encoded by SEEM6152_RS32880 or WP_000806776.1.
- ATP + L-fucose -> ADP + L-Fucose 1-phosphate + H+ in the cytosol. Fucokinase (EC 2.7.1.52), encoded by WP_000091249.1 or SEEM6152_RS27730.
- ATP + D-Mannose -> ADP + H+ + D-Mannose 6-phosphate in the cytosol. Hexokinase (D-Mannose:ATP) (EC 2.7.1.1, 2.7.1.7), no gene assigned.
- D-Mannose 1-phosphate <-> D-Mannose 6-phosphate in the cytosol. Phosphomannomutase (EC 5.4.2.8), encoded by SEEM6152_RS39300.
- GDP + H+ + D-Mannose 1-phosphate -> GDP-alpha-D-mannose(2-) + phosphate in the cytosol. Mannose-1-Phosphate Guanylyltransferase (GDP) (EC 2.7.7.22), encoded by (SEEM6152_RS28195 or SEEM6152_RS30745) or (SEEM6152_RS28195 or SEEM6152_RS30745).
- GDP-alpha-D-mannose(2-) -> GDP-4-dehydro-6-deoxy-alpha-D-mannose(2-) + H2O in the cytosol. GDP-D-Mannose Dehydratase (EC 4.2.1.47), encoded by WP_000048160.1 or SEEM6152_RS44905.
- GDP-4-dehydro-6-deoxy-alpha-D-mannose(2-) + H+ + NADPH -> GDP-L-fucose(2-) + NADP+ in the cytosol. GDP-L-Fucose Synthase (EC 1.1.1.271), encoded by SEEM6152_RS44900.
- H2O + mannotriose (beta-1,4) <-> D-Galactose + Melibiose in the cytosol. Alpha-galactosidase (EC 3.2.1.22), encoded by SEEM6152_RS30275.
- L-Rhamnose <-> L-Rhamnulose in the cytosol. L-rhamnose isomerase (EC 5.3.1.14), encoded by (WP_000211474.1 or SEEM6152_RS37770) or (SEEM6152_RS37770 or WP_000211474.1).
- ATP + L-Rhamnulose -> ADP + H+ + L-Rhamnulose 1-phosphate in the cytosol. rhamnulokinase (EC 2.7.1.5), encoded by WP_000143975.1 or SEEM6152_RS37765.
- NAD+ + D-glucitol -> D-Fructose + H+ + NADH in the cytosol. D-Sorbitol Dehydrogenase (D-Fructose Producing) (EC 1.1.1.14, 1.1.1.15), no gene assigned.
- H2O + NAD+ + Salicylaldehyde <-> 2 H+ + NADH + Salicylic acid, o-Hydroxybenzoic acid in the cytosol. salicylaldehyde:NAD+ oxidoreductase, encoded by SEEM6152_RS34725 or WP_000799940.1 or WP_001289142.1.